# Degradation of aromatic compounds - Helobdella robusta
KEGG pathway hro01220
Organism: Helobdella robusta (Eukaryotes > Animals > other Protostomes > Annelids)
Projected from a reference pathway through KEGG orthologs, so not all of it need apply to this organism.
Class: Pathway map

## Reactions
- 6-Hydroxyhexanoic acid => Adipate semialdehyde. 6-Hydroxyhexanoic acid + NADP+ <=> Adipate semialdehyde + NADPH + H+ (R05231, EC 1.1.1.2). Catalysed by alcohol dehydrogenase (NADP+): HELRODRAFT_101948, HELRODRAFT_90848.
- 1-Hydroxymethylnaphthalene => 1-Naphthaldehyde. 1-Hydroxymethylnaphthalene + NAD+ <=> 1-Naphthaldehyde + NADH + H+ (R06917, EC 1.1.1.1). Catalysed by S-(hydroxymethyl)glutathione dehydrogenase / alcohol dehydrogenase: HELRODRAFT_95088.
- (2-Naphthyl)methanol => 2-Naphthaldehyde. (2-Naphthyl)methanol + NAD+ <=> 2-Naphthaldehyde + NADH + H+ (R06927, EC 1.1.1.1). Catalysed by S-(hydroxymethyl)glutathione dehydrogenase / alcohol dehydrogenase: HELRODRAFT_95088.
